Monoterpenoid biosynthesis in an organism or community that the file does not name
Subsystem of 1496.16375.PATRIC.KEGGprot.bhi (csbl/cdifficile_diet_interactions), a genome-scale metabolic model of an organism or community that the file does not name. It holds 4 reactions and 1 gene.
The model file names no subsystems; reactions are grouped by the subsystem or pathway that their identifiers have in BiGG, VMH, KEGG or MetaCyc, so a group may be only a fragment of its pathway.

1. (-)-Limonene,NADPH:oxygen oxidoreductase (6-hydroxylating) (rxn01786_c), EC 1.14.13.48
   Limonene + NADPH + O2 + H+ => (-)-trans-Carveol + H2O + NADP  (cytosol)
   Genes: ag:AAC25032

2. Carveol Dehydrogenase (rxn19263_c), EC 1.1.1.243
   NADP + (-)-trans-Carveol <=> Carvol + NADPH + H+  (cytosol)
   Genes: ag:AAC25032

3. (-)-Limonene,NADPH:oxygen oxidoreductase (7-hydroxylating) (rxn01788_c), EC 1.14.13.49
   NADPH + O2 + H+ + Limonene => Perillyl alcohol + H2O + NADP  (cytosol)
   Genes: ag:AAC25032

4. Geranyl-Diphosphate Diphosphate-Lyase [Cyclizing, (-)-Endo-Fenchol-Forming] (rxn01467_c), EC 4.2.3.10
   H2O + Geranyldiphosphate <=> Fenchyl alcohol + PPi + H+  (cytosol)